beta-Alanine metabolism - Salmonella enterica subsp. enterica serovar Typhi Ty2
KEGG pathway stt00410
Organism: Salmonella enterica subsp. enterica serovar Typhi Ty2 (Prokaryotes > Bacteria > Enterobacteria > Salmonella)
The steps and any description are KEGG's general ones. This genome's genes are matched to them by orthology.
Class: Metabolism > Metabolism of other amino acids

[Reactions]
- Propenoyl-CoA <=> 3-Hydroxypropionyl-CoA. 3-Hydroxypropionyl-CoA <=> Propenoyl-CoA + H2O (R03045, EC 4.2.1.17). Catalysed by 3-hydroxyacyl-CoA dehydrogenase / enoyl-CoA hydratase / 3-hydroxybutyryl-CoA epimerase: t0476; 3-hydroxyacyl-CoA dehydrogenase / enoyl-CoA hydratase / 3-hydroxybutyryl-CoA epimerase / enoyl-CoA isomerase: fadB (t3315).
- beta-Alanine <=> 3-Oxopropanoate. beta-Alanine + 2-Oxoglutarate <=> 3-Oxopropanoate + L-Glutamate (R00908, EC 2.6.1.19). Catalysed by 4-aminobutyrate aminotransferase / (S)-3-amino-2-methylpropionate transaminase / 5-aminovalerate transaminase: gabT (t2687).
- beta-Alanine => Pantothenate. ATP + (R)-Pantoate + beta-Alanine <=> AMP + Diphosphate + Pantothenate (R02473, EC 6.3.2.1). Catalysed by pantoate--beta-alanine ligase: panC (t0182).
- L-Aspartate => beta-Alanine. L-Aspartate <=> beta-Alanine + CO2 (R00489, EC 4.1.1.11). Catalysed by aspartate 1-decarboxylase: panD (t0181).
- 5,6-Dihydrouracil <=> Uracil. 5,6-Dihydrouracil + NAD+ <=> Uracil + NADH + H+ (R00977, EC 1.3.1.1). Catalysed by dihydropyrimidine dehydrogenase (NAD+) subunit PreT: t0669.
- 4-Aminobutyraldehyde => 4-Aminobutanoate. 4-Aminobutyraldehyde + NAD+ + H2O <=> 4-Aminobutanoate + NADH + H+ (R02549, EC 1.2.1.19). Catalysed by aminobutyraldehyde dehydrogenase: t1506.

[Compounds on the reference map, across all species]
Acetyl-CoA; L-Aspartate; Malonyl-CoA; beta-Alanine; Propanoyl-CoA; Uracil; L-Histidine; 3-Oxopropanoate; Spermidine; 4-Aminobutanoate; Malonate; Carnosine; 5,6-Dihydrouracil; 4-Aminobutyraldehyde; Spermine; Propynoate; Pantothenate; Propenoyl-CoA; 1,3-Diaminopropane; 3-Hydroxypropanoate; N-Acetyl-beta-alanine; beta-Alanyl-N(pi)-methyl-L-histidine; beta-Alanyl-CoA; 3-Ureidopropionate; D-4'-Phosphopantothenate; Quinolinate; beta-Alanyl-L-arginine; beta-Alanyl-L-lysine; 3-Aminopropanal; 3-Hydroxypropionyl-CoA; beta-Nitropropanoate; 3-Aminopropiononitrile

[Related pathways]
- Fatty acid biosynthesis; Pyrimidine metabolism; Alanine, aspartate and glutamate metabolism; Arginine and proline metabolism; Cyanoamino acid metabolism; Propanoate metabolism; Pantothenate and CoA biosynthesis
